AGORA 1.03 Campylobacter lari RM2100: Fatty acid oxidation
Organism: Campylobacter lari RM2100
3 reactions and 5 genes.

1. Acetyl Coenzyme A Carboxylase, EC 6.4.1.2
   Acetyl-CoA + ATP + Bicarbonate => ADP + H+ + Malonyl-CoA + phosphate  (cytosol)
   Genes: 306263.1.peg.1224

2. Malonyl Coenzyme A-Acp Transacylase, EC 2.3.1.-, 2.3.1.0, 2.3.1.39
   acyl carrier protein + Malonyl-CoA <=> CoA + Malonyl-[acyl-carrier protein]  (cytosol)
   Genes: 306263.1.peg.1224

3. Acetyl Coenzyme A Acp Transacylase, EC 2.3.1.-, 2.3.1.179, 2.3.1.180
   acyl carrier protein + Acetyl-CoA <=> Acetyl-ACP + CoA  (cytosol)
   Genes: (g.726.peg.655 or g.726.peg.228 or g.726.peg.512) and g.726.peg.803

Genes: 306263.1.peg.1224, g.726.peg.655, g.726.peg.228, g.726.peg.512, g.726.peg.803